Pseudomonas_mandelii (AuReMe/HoloInteract): GDP-mannose biosynthesis
Organism: Pseudomonas mandelii
3 reactions and 3 genes.

- H+ + α-D-mannose 1-phosphate + GTP -> GDP-α-D-mannose + diphosphate in the cytosol. mannose-1-phosphate guanylyltransferase/mannose-6-phosphate isomerase, encoded by (K3369_RS05765) or (K3369_RS00790).
- D-mannopyranose 6-phosphate <-> β-D-fructofuranose 6-phosphate in the cytosol. mannose-1-phosphate guanylyltransferase/mannose-6-phosphate isomerase, encoded by (K3369_RS05765) or (K3369_RS00790).
- α-D-glucose 6-phosphate <-> β-D-fructofuranose 6-phosphate in the cytosol. glucose-6-phosphate isomerase, encoded by K3369_RS26845.

Genes: K3369_RS05765, K3369_RS00790, K3369_RS26845